A KEGG organism pathway
Organism: Escherichia coli O8 IAI1 (commensal) (Prokaryotes > Bacteria > Enterobacteria > Escherichia)
Genes are placed on KEGG's reference pathway by orthology. The organism may not use every step.

Reactions
- L-Glutamate => L-Glutamyl 5-phosphate. ATP + L-Glutamate <=> ADP + L-Glutamyl 5-phosphate (R00239, EC 2.7.2.11). Catalysed by glutamate 5-kinase: proB (ECIAI1_0281).
- L-Glutamyl 5-phosphate => L-Glutamate 5-semialdehyde. L-Glutamate 5-semialdehyde + Orthophosphate + NADP+ <=> L-Glutamyl 5-phosphate + NADPH + H+ (R03313, EC 1.2.1.41). Catalysed by glutamate-5-semialdehyde dehydrogenase: proA (ECIAI1_0282).

This pathway is Carbapenem biosynthesis - Escherichia coli O8 IAI1 (commensal).
KEGG pathway ecr00332
Class: Metabolism > Biosynthesis of other secondary metabolites

Carbapenems are broad-spectrum beta-lactam antibiotics, which are often considered as the antibiotics of last resort. A naturally occurring carbapenem, thienamycin, was first discovered in Streptomyces cattleya. This diagram shows how a simple carbapenem, carbapenem-3-carboxylate, is synthesized from malonyl-CoA and pyrroline-5-carboxylate. For structurally complex carbapenems, such as thienamycin, olivanic acid, epi-thienamycin and carbapenems of the OA-6129 group, uncertainty remains about the mechanism and timing for the inversion of the C-5 carbapenam bridgehead, the desaturation of the C-2/C-3 bond and the attachment of the C-2 and C-6 side chains.
